A KEGG organism pathway
Organism: Mugil cephalus (flathead mullet) (Eukaryotes > Animals > Fishes > other Teleostei)
Projected from a reference pathway through KEGG orthologs, so not all of it need apply to this organism.

[Reaction sequence 1]
1) Acetyl-[acyl-carrier protein] + Malonyl-[acyl-carrier protein] => Acetoacetyl-[acp]. Acetyl-[acyl-carrier protein] + Malonyl-[acyl-carrier protein] <=> Acetoacetyl-[acp] + CO2 + Acyl-carrier protein (R04355, EC 2.3.1.179, 2.3.1.85). Catalysed by fatty acid synthase, animal type: fasn (125022634); 3-oxoacyl-[acyl-carrier-protein] synthase II: 125019464, 125019465.
2) Acetoacetyl-[acp] => (3R)-3-Hydroxybutanoyl-[acyl-carrier protein]. (3R)-3-Hydroxybutanoyl-[acyl-carrier protein] + NADP+ <=> Acetoacetyl-[acp] + NADPH + H+ (R04533, EC 2.3.1.85, 1.1.1.-). Catalysed by fatty acid synthase, animal type: fasn; carbonyl reductase 4 / 3-oxoacyl-[acyl-carrier protein] reductase beta subunit: cbr4 (125009471).
3) (3R)-3-Hydroxybutanoyl-[acyl-carrier protein] => But-2-enoyl-[acyl-carrier protein]. (3R)-3-Hydroxybutanoyl-[acyl-carrier protein] <=> But-2-enoyl-[acyl-carrier protein] + H2O (R04428, EC 2.3.1.85, 4.2.1.-). Catalysed by fatty acid synthase, animal type: fasn; 3-hydroxyacyl-thioester dehydratase, animal type: rpp14 (125007330).
4) But-2-enoyl-[acyl-carrier protein] => Butyryl-[acp]. Butyryl-[acp] + NADP+ <=> But-2-enoyl-[acyl-carrier protein] + NADPH + H+ (R04430, EC 2.3.1.85, 1.3.1.-). Catalysed by fatty acid synthase, animal type: fasn; mitochondrial enoyl-[acyl-carrier protein] reductase / trans-2-enoyl-CoA reductase: mecr (125016150).
5) Butyryl-[acp] + Malonyl-[acyl-carrier protein] => 3-Oxohexanoyl-[acp]. Butyryl-[acp] + Malonyl-[acyl-carrier protein] <=> 3-Oxohexanoyl-[acp] + CO2 + Acyl-carrier protein (R04952, EC 2.3.1.179, 2.3.1.85). Catalysed by fatty acid synthase, animal type: fasn; 3-oxoacyl-[acyl-carrier-protein] synthase II: 125019464, 125019465.
6) 3-Oxohexanoyl-[acp] => (3R)-3-Hydroxyhexanoyl-[acyl-carrier protein]. (3R)-3-Hydroxyhexanoyl-[acyl-carrier protein] + NADP+ <=> 3-Oxohexanoyl-[acp] + NADPH + H+ (R04953, EC 2.3.1.85, 1.1.1.-). Catalysed by fatty acid synthase, animal type: fasn; carbonyl reductase 4 / 3-oxoacyl-[acyl-carrier protein] reductase beta subunit: cbr4.
7) (3R)-3-Hydroxyhexanoyl-[acyl-carrier protein] => trans-Hex-2-enoyl-[acp]. (3R)-3-Hydroxyhexanoyl-[acyl-carrier protein] <=> trans-Hex-2-enoyl-[acp] + H2O (R04954, EC 2.3.1.85, 4.2.1.-). Catalysed by fatty acid synthase, animal type: fasn; 3-hydroxyacyl-thioester dehydratase, animal type: rpp14.
8) trans-Hex-2-enoyl-[acp] => Hexanoyl-[acp]. Hexanoyl-[acp] + NADP+ <=> trans-Hex-2-enoyl-[acp] + NADPH + H+ (R04956, EC 2.3.1.85, 1.3.1.-). Catalysed by fatty acid synthase, animal type: fasn; mitochondrial enoyl-[acyl-carrier protein] reductase / trans-2-enoyl-CoA reductase: mecr.
9) Hexanoyl-[acp] + Malonyl-[acyl-carrier protein] => 3-Oxooctanoyl-[acp]. Hexanoyl-[acp] + Malonyl-[acyl-carrier protein] <=> 3-Oxooctanoyl-[acp] + CO2 + Acyl-carrier protein (R04957, EC 2.3.1.179, 2.3.1.85). Catalysed by fatty acid synthase, animal type: fasn; 3-oxoacyl-[acyl-carrier-protein] synthase II: 125019464, 125019465.
10) 3-Oxooctanoyl-[acp] => (3R)-3-Hydroxyoctanoyl-[acyl-carrier protein]. (3R)-3-Hydroxyoctanoyl-[acyl-carrier protein] + NADP+ <=> 3-Oxooctanoyl-[acp] + NADPH + H+ (R04536, EC 2.3.1.85, 1.1.1.-). Catalysed by fatty acid synthase, animal type: fasn; carbonyl reductase 4 / 3-oxoacyl-[acyl-carrier protein] reductase beta subunit: cbr4.
11) (3R)-3-Hydroxyoctanoyl-[acyl-carrier protein] => trans-Oct-2-enoyl-[acp]. (3R)-3-Hydroxyoctanoyl-[acyl-carrier protein] <=> trans-Oct-2-enoyl-[acp] + H2O (R04537, EC 2.3.1.85, 4.2.1.-). Catalysed by fatty acid synthase, animal type: fasn; 3-hydroxyacyl-thioester dehydratase, animal type: rpp14.
12) trans-Oct-2-enoyl-[acp] => Octanoyl-[acp]. Octanoyl-[acp] + NADP+ <=> trans-Oct-2-enoyl-[acp] + NADPH + H+ (R04959, EC 2.3.1.85, 1.3.1.-). Catalysed by fatty acid synthase, animal type: fasn; mitochondrial enoyl-[acyl-carrier protein] reductase / trans-2-enoyl-CoA reductase: mecr.
13) Octanoyl-[acp] + Malonyl-[acyl-carrier protein] => 3-Oxodecanoyl-[acp]. Octanoyl-[acp] + Malonyl-[acyl-carrier protein] <=> 3-Oxodecanoyl-[acp] + CO2 + Acyl-carrier protein (R04960, EC 2.3.1.179, 2.3.1.85). Catalysed by fatty acid synthase, animal type: fasn; 3-oxoacyl-[acyl-carrier-protein] synthase II: 125019464, 125019465.
14) 3-Oxodecanoyl-[acp] => (3R)-3-Hydroxydecanoyl-[acyl-carrier protein]. (3R)-3-Hydroxydecanoyl-[acyl-carrier protein] + NADP+ <=> 3-Oxodecanoyl-[acp] + NADPH (R04534, EC 2.3.1.85, 1.1.1.-). Catalysed by fatty acid synthase, animal type: fasn; carbonyl reductase 4 / 3-oxoacyl-[acyl-carrier protein] reductase beta subunit: cbr4.
15) (3R)-3-Hydroxydecanoyl-[acyl-carrier protein] => trans-Dec-2-enoyl-[acp]. (3R)-3-Hydroxydecanoyl-[acyl-carrier protein] <=> trans-Dec-2-enoyl-[acp] + H2O (R04535, EC 2.3.1.85, 4.2.1.-). Catalysed by fatty acid synthase, animal type: fasn; 3-hydroxyacyl-thioester dehydratase, animal type: rpp14.
16) trans-Dec-2-enoyl-[acp] => Decanoyl-[acp]. Decanoyl-[acp] + NADP+ <=> trans-Dec-2-enoyl-[acp] + NADPH + H+ (R04962, EC 2.3.1.85, 1.3.1.-). Catalysed by fatty acid synthase, animal type: fasn; mitochondrial enoyl-[acyl-carrier protein] reductase / trans-2-enoyl-CoA reductase: mecr.
17) Decanoyl-[acp] + Malonyl-[acyl-carrier protein] => 3-Oxododecanoyl-[acp]. Decanoyl-[acp] + Malonyl-[acyl-carrier protein] <=> 3-Oxododecanoyl-[acp] + CO2 + Acyl-carrier protein (R04963, EC 2.3.1.179, 2.3.1.85). Catalysed by fatty acid synthase, animal type: fasn; 3-oxoacyl-[acyl-carrier-protein] synthase II: 125019464, 125019465.
18) 3-Oxododecanoyl-[acp] => (3R)-3-Hydroxydodecanoyl-[acyl-carrier protein]. (3R)-3-Hydroxydodecanoyl-[acyl-carrier protein] + NADP+ <=> 3-Oxododecanoyl-[acp] + NADPH + H+ (R04964, EC 2.3.1.85, 1.1.1.-). Catalysed by fatty acid synthase, animal type: fasn; carbonyl reductase 4 / 3-oxoacyl-[acyl-carrier protein] reductase beta subunit: cbr4.
19) (3R)-3-Hydroxydodecanoyl-[acyl-carrier protein] => trans-Dodec-2-enoyl-[acp]. (3R)-3-Hydroxydodecanoyl-[acyl-carrier protein] <=> trans-Dodec-2-enoyl-[acp] + H2O (R04965, EC 2.3.1.85, 4.2.1.-). Catalysed by fatty acid synthase, animal type: fasn; 3-hydroxyacyl-thioester dehydratase, animal type: rpp14.
20) trans-Dodec-2-enoyl-[acp] => Dodecanoyl-[acyl-carrier protein]. Dodecanoyl-[acyl-carrier protein] + NADP+ <=> trans-Dodec-2-enoyl-[acp] + NADPH + H+ (R04725, EC 2.3.1.85, 1.3.1.-). Catalysed by fatty acid synthase, animal type: fasn; mitochondrial enoyl-[acyl-carrier protein] reductase / trans-2-enoyl-CoA reductase: mecr.
21) Dodecanoyl-[acyl-carrier protein] + Malonyl-[acyl-carrier protein] => 3-Oxotetradecanoyl-[acp]. Dodecanoyl-[acyl-carrier protein] + Malonyl-[acyl-carrier protein] <=> 3-Oxotetradecanoyl-[acp] + CO2 + Acyl-carrier protein (R04726, EC 2.3.1.179, 2.3.1.85). Catalysed by fatty acid synthase, animal type: fasn; 3-oxoacyl-[acyl-carrier-protein] synthase II: 125019464, 125019465.
22) 3-Oxotetradecanoyl-[acp] => (3R)-3-Hydroxytetradecanoyl-[acyl-carrier protein]. (3R)-3-Hydroxytetradecanoyl-[acyl-carrier protein] + NADP+ <=> 3-Oxotetradecanoyl-[acp] + NADPH + H+ (R04566, EC 2.3.1.85, 1.1.1.-). Catalysed by fatty acid synthase, animal type: fasn; carbonyl reductase 4 / 3-oxoacyl-[acyl-carrier protein] reductase beta subunit: cbr4.
23) (3R)-3-Hydroxytetradecanoyl-[acyl-carrier protein] => trans-Tetradec-2-enoyl-[acp]. (3R)-3-Hydroxytetradecanoyl-[acyl-carrier protein] <=> trans-Tetradec-2-enoyl-[acp] + H2O (R04568, EC 2.3.1.85, 4.2.1.-). Catalysed by fatty acid synthase, animal type: fasn; 3-hydroxyacyl-thioester dehydratase, animal type: rpp14.
24) trans-Tetradec-2-enoyl-[acp] => Tetradecanoyl-[acp]. Tetradecanoyl-[acp] + NADP+ <=> trans-Tetradec-2-enoyl-[acp] + NADPH + H+ (R04967, EC 2.3.1.85, 1.3.1.-). Catalysed by fatty acid synthase, animal type: fasn; mitochondrial enoyl-[acyl-carrier protein] reductase / trans-2-enoyl-CoA reductase: mecr.
25) Tetradecanoyl-[acp] + Malonyl-[acyl-carrier protein] => 3-Oxohexadecanoyl-[acp]. Tetradecanoyl-[acp] + Malonyl-[acyl-carrier protein] <=> 3-Oxohexadecanoyl-[acp] + CO2 + Acyl-carrier protein (R04968, EC 2.3.1.179, 2.3.1.85). Catalysed by fatty acid synthase, animal type: fasn; 3-oxoacyl-[acyl-carrier-protein] synthase II: 125019464, 125019465.
26) 3-Oxohexadecanoyl-[acp] => (3R)-3-Hydroxypalmitoyl-[acyl-carrier protein]. (3R)-3-Hydroxypalmitoyl-[acyl-carrier protein] + NADP+ <=> 3-Oxohexadecanoyl-[acp] + NADPH + H+ (R04543, EC 2.3.1.85, 1.1.1.-). Catalysed by fatty acid synthase, animal type: fasn; carbonyl reductase 4 / 3-oxoacyl-[acyl-carrier protein] reductase beta subunit: cbr4.
27) (3R)-3-Hydroxypalmitoyl-[acyl-carrier protein] => trans-Hexadec-2-enoyl-[acp]. (3R)-3-Hydroxypalmitoyl-[acyl-carrier protein] <=> trans-Hexadec-2-enoyl-[acp] + H2O (R04544, EC 2.3.1.85, 4.2.1.-). Catalysed by fatty acid synthase, animal type: fasn; 3-hydroxyacyl-thioester dehydratase, animal type: rpp14.
28) trans-Hexadec-2-enoyl-[acp] => Hexadecanoyl-[acp]. Hexadecanoyl-[acp] + NADP+ <=> trans-Hexadec-2-enoyl-[acp] + NADPH + H+ (R04970, EC 2.3.1.85, 1.3.1.-). Catalysed by fatty acid synthase, animal type: fasn; mitochondrial enoyl-[acyl-carrier protein] reductase / trans-2-enoyl-CoA reductase: mecr.

[Reaction sequence 2]
1) Palmitoyl-CoA => trans-Hexadec-2-enoyl-CoA. Palmitoyl-CoA + FAD <=> trans-Hexadec-2-enoyl-CoA + FADH2 (R01279, EC 1.3.3.6, 1.3.8.7, 1.3.8.8, 1.3.8.9). Catalysed by acyl-CoA oxidase: acox1 (125004608), acox3 (125022470); acyl-CoA dehydrogenase: acadm (125011078); long-chain-acyl-CoA dehydrogenase: acadl (125000913); very long chain acyl-CoA dehydrogenase: acadvl (124997830).
2) trans-Hexadec-2-enoyl-CoA <=> (S)-3-Hydroxyhexadecanoyl-CoA. (S)-3-Hydroxyhexadecanoyl-CoA <=> trans-Hexadec-2-enoyl-CoA + H2O (R04738, EC 4.2.1.17). Catalysed by enoyl-CoA hydratase: echs1 (125019312); enoyl-CoA hydratase / 3-hydroxyacyl-CoA dehydrogenase / 3,2-trans-enoyl-CoA isomerase: ehhadh (125018015); enoyl-CoA hydratase / long-chain 3-hydroxyacyl-CoA dehydrogenase: hadhab (125023173).
3) (S)-3-Hydroxyhexadecanoyl-CoA <=> 3-Oxopalmitoyl-CoA. (S)-3-Hydroxyhexadecanoyl-CoA + NAD+ <=> 3-Oxopalmitoyl-CoA + NADH + H+ (R04737, EC 1.1.1.211, 1.1.1.35). Catalysed by 3-hydroxyacyl-CoA dehydrogenase: hadh (125003807); enoyl-CoA hydratase / 3-hydroxyacyl-CoA dehydrogenase / 3,2-trans-enoyl-CoA isomerase: ehhadh; enoyl-CoA hydratase / long-chain 3-hydroxyacyl-CoA dehydrogenase: hadhab.
4) 3-Oxopalmitoyl-CoA <=> Tetradecanoyl-CoA + Acetyl-CoA. Tetradecanoyl-CoA + Acetyl-CoA <=> CoA + 3-Oxopalmitoyl-CoA (R03991, EC 2.3.1.16). Catalysed by acetyl-CoA acyltransferase 2: acaa2 (125012240).
5) Tetradecanoyl-CoA => trans-Tetradec-2-enoyl-CoA. Tetradecanoyl-CoA + FAD <=> trans-Tetradec-2-enoyl-CoA + FADH2 (R03990, EC 1.3.3.6, 1.3.8.7, 1.3.8.8, 1.3.8.9). Catalysed by acyl-CoA oxidase: acox1, acox3; acyl-CoA dehydrogenase: acadm; long-chain-acyl-CoA dehydrogenase: acadl; very long chain acyl-CoA dehydrogenase: acadvl.
6) trans-Tetradec-2-enoyl-CoA <=> (S)-3-Hydroxytetradecanoyl-CoA. (S)-3-Hydroxytetradecanoyl-CoA <=> trans-Tetradec-2-enoyl-CoA + H2O (R04740, EC 4.2.1.17). Catalysed by enoyl-CoA hydratase: echs1; enoyl-CoA hydratase / 3-hydroxyacyl-CoA dehydrogenase / 3,2-trans-enoyl-CoA isomerase: ehhadh; enoyl-CoA hydratase / long-chain 3-hydroxyacyl-CoA dehydrogenase: hadhab.
7) (S)-3-Hydroxytetradecanoyl-CoA <=> 3-Oxotetradecanoyl-CoA. (S)-3-Hydroxytetradecanoyl-CoA + NAD+ <=> 3-Oxotetradecanoyl-CoA + NADH (R04739, EC 1.1.1.211, 1.1.1.35). Catalysed by 3-hydroxyacyl-CoA dehydrogenase: hadh; enoyl-CoA hydratase / 3-hydroxyacyl-CoA dehydrogenase / 3,2-trans-enoyl-CoA isomerase: ehhadh; enoyl-CoA hydratase / long-chain 3-hydroxyacyl-CoA dehydrogenase: hadhab.
8) 3-Oxotetradecanoyl-CoA <=> Lauroyl-CoA + Acetyl-CoA. Lauroyl-CoA + Acetyl-CoA <=> CoA + 3-Oxotetradecanoyl-CoA (R03858, EC 2.3.1.16). Catalysed by acetyl-CoA acyltransferase 2: acaa2.
9) Lauroyl-CoA => 2-trans-Dodecenoyl-CoA. Lauroyl-CoA + FAD <=> 2-trans-Dodecenoyl-CoA + FADH2 (R03857, EC 1.3.3.6, 1.3.8.7, 1.3.8.8). Catalysed by acyl-CoA oxidase: acox1, acox3; acyl-CoA dehydrogenase: acadm; long-chain-acyl-CoA dehydrogenase: acadl.
10) 2-trans-Dodecenoyl-CoA <=> (S)-3-Hydroxydodecanoyl-CoA. (S)-3-Hydroxydodecanoyl-CoA <=> 2-trans-Dodecenoyl-CoA + H2O (R04170, EC 4.2.1.17). Catalysed by enoyl-CoA hydratase: echs1; enoyl-CoA hydratase / 3-hydroxyacyl-CoA dehydrogenase / 3,2-trans-enoyl-CoA isomerase: ehhadh; enoyl-CoA hydratase / long-chain 3-hydroxyacyl-CoA dehydrogenase: hadhab.
11) (S)-3-Hydroxydodecanoyl-CoA <=> 3-Oxododecanoyl-CoA. (S)-3-Hydroxydodecanoyl-CoA + NAD+ <=> 3-Oxododecanoyl-CoA + NADH + H+ (R04741, EC 1.1.1.211, 1.1.1.35). Catalysed by 3-hydroxyacyl-CoA dehydrogenase: hadh; enoyl-CoA hydratase / 3-hydroxyacyl-CoA dehydrogenase / 3,2-trans-enoyl-CoA isomerase: ehhadh; enoyl-CoA hydratase / long-chain 3-hydroxyacyl-CoA dehydrogenase: hadhab.
12) 3-Oxododecanoyl-CoA <=> Decanoyl-CoA + Acetyl-CoA. Decanoyl-CoA + Acetyl-CoA <=> CoA + 3-Oxododecanoyl-CoA (R04742, EC 2.3.1.16). Catalysed by acetyl-CoA acyltransferase 2: acaa2.
13) Decanoyl-CoA => trans-Dec-2-enoyl-CoA. Decanoyl-CoA + FAD <=> trans-Dec-2-enoyl-CoA + FADH2 (R04754, EC 1.3.3.6, 1.3.8.7, 1.3.8.8). Catalysed by acyl-CoA oxidase: acox1, acox3; acyl-CoA dehydrogenase: acadm; long-chain-acyl-CoA dehydrogenase: acadl.
14) trans-Dec-2-enoyl-CoA <=> (S)-Hydroxydecanoyl-CoA. (S)-Hydroxydecanoyl-CoA <=> trans-Dec-2-enoyl-CoA + H2O (R04744, EC 4.2.1.17). Catalysed by enoyl-CoA hydratase: echs1; enoyl-CoA hydratase / 3-hydroxyacyl-CoA dehydrogenase / 3,2-trans-enoyl-CoA isomerase: ehhadh; enoyl-CoA hydratase / long-chain 3-hydroxyacyl-CoA dehydrogenase: hadhab.
15) (S)-Hydroxydecanoyl-CoA <=> 3-Oxodecanoyl-CoA. (S)-Hydroxydecanoyl-CoA + NAD+ <=> 3-Oxodecanoyl-CoA + NADH + H+ (R04743, EC 1.1.1.211, 1.1.1.35). Catalysed by 3-hydroxyacyl-CoA dehydrogenase: hadh; enoyl-CoA hydratase / 3-hydroxyacyl-CoA dehydrogenase / 3,2-trans-enoyl-CoA isomerase: ehhadh; enoyl-CoA hydratase / long-chain 3-hydroxyacyl-CoA dehydrogenase: hadhab.
16) 3-Oxodecanoyl-CoA <=> Octanoyl-CoA + Acetyl-CoA. Octanoyl-CoA + Acetyl-CoA <=> CoA + 3-Oxodecanoyl-CoA (R03778, EC 2.3.1.16). Catalysed by acetyl-CoA acyltransferase 2: acaa2.
17) Octanoyl-CoA => trans-Oct-2-enoyl-CoA. Octanoyl-CoA + FAD <=> trans-Oct-2-enoyl-CoA + FADH2 (R03777, EC 1.3.3.6, 1.3.8.7, 1.3.8.8). Catalysed by acyl-CoA oxidase: acox1, acox3; acyl-CoA dehydrogenase: acadm; long-chain-acyl-CoA dehydrogenase: acadl.
18) trans-Oct-2-enoyl-CoA <=> (S)-3-Hydroxyoctanoyl-CoA. (S)-3-Hydroxyoctanoyl-CoA <=> trans-Oct-2-enoyl-CoA + H2O (R04746, EC 4.2.1.17). Catalysed by enoyl-CoA hydratase: echs1; enoyl-CoA hydratase / 3-hydroxyacyl-CoA dehydrogenase / 3,2-trans-enoyl-CoA isomerase: ehhadh; enoyl-CoA hydratase / long-chain 3-hydroxyacyl-CoA dehydrogenase: hadhab.
19) (S)-3-Hydroxyoctanoyl-CoA <=> 3-Oxooctanoyl-CoA. (S)-3-Hydroxyoctanoyl-CoA + NAD+ <=> 3-Oxooctanoyl-CoA + NADH + H+ (R04745, EC 1.1.1.211, 1.1.1.35). Catalysed by 3-hydroxyacyl-CoA dehydrogenase: hadh; enoyl-CoA hydratase / 3-hydroxyacyl-CoA dehydrogenase / 3,2-trans-enoyl-CoA isomerase: ehhadh; enoyl-CoA hydratase / long-chain 3-hydroxyacyl-CoA dehydrogenase: hadhab.
20) 3-Oxooctanoyl-CoA <=> Hexanoyl-CoA + Acetyl-CoA. Hexanoyl-CoA + Acetyl-CoA <=> CoA + 3-Oxooctanoyl-CoA (R04747, EC 2.3.1.16). Catalysed by acetyl-CoA acyltransferase 2: acaa2.
21) Hexanoyl-CoA => trans-Hex-2-enoyl-CoA. Hexanoyl-CoA + FAD <=> trans-Hex-2-enoyl-CoA + FADH2 (R04751, EC 1.3.3.6, 1.3.8.1, 1.3.8.5, 1.3.8.7, 1.3.8.8). Catalysed by acyl-CoA oxidase: acox1, acox3; butyryl-CoA dehydrogenase: acads (124996163); acyl-CoA dehydrogenase: acadm; long-chain-acyl-CoA dehydrogenase: acadl; short-chain 2-methylacyl-CoA dehydrogenase: acadsb (125022734).
22) trans-Hex-2-enoyl-CoA <=> (S)-Hydroxyhexanoyl-CoA. (S)-Hydroxyhexanoyl-CoA <=> trans-Hex-2-enoyl-CoA + H2O (R04749, EC 4.2.1.17). Catalysed by enoyl-CoA hydratase: echs1; enoyl-CoA hydratase / 3-hydroxyacyl-CoA dehydrogenase / 3,2-trans-enoyl-CoA isomerase: ehhadh; enoyl-CoA hydratase / long-chain 3-hydroxyacyl-CoA dehydrogenase: hadhab.
23) (S)-Hydroxyhexanoyl-CoA <=> 3-Oxohexanoyl-CoA. (S)-Hydroxyhexanoyl-CoA + NAD+ <=> 3-Oxohexanoyl-CoA + NADH + H+ (R04748, EC 1.1.1.211, 1.1.1.35). Catalysed by 3-hydroxyacyl-CoA dehydrogenase: hadh; enoyl-CoA hydratase / 3-hydroxyacyl-CoA dehydrogenase / 3,2-trans-enoyl-CoA isomerase: ehhadh; enoyl-CoA hydratase / long-chain 3-hydroxyacyl-CoA dehydrogenase: hadhab.
24) 3-Oxohexanoyl-CoA <=> Butanoyl-CoA + Acetyl-CoA. Acetyl-CoA + Butanoyl-CoA <=> CoA + 3-Oxohexanoyl-CoA (R01177, EC 2.3.1.16, 2.3.1.9). Catalysed by acetyl-CoA C-acetyltransferase: acat2 (124998598), acat1 (125021851); acetyl-CoA acyltransferase 2: acaa2.
25) Butanoyl-CoA <=> Crotonoyl-CoA. Butanoyl-CoA + FAD <=> FADH2 + Crotonoyl-CoA (R01175, EC 1.3.3.6, 1.3.8.1, 1.3.8.7). Catalysed by acyl-CoA oxidase: acox1, acox3; butyryl-CoA dehydrogenase: acads; acyl-CoA dehydrogenase: acadm; short-chain 2-methylacyl-CoA dehydrogenase: acadsb.
26) Crotonoyl-CoA <=> (S)-3-Hydroxybutanoyl-CoA. (S)-3-Hydroxybutanoyl-CoA <=> Crotonoyl-CoA + H2O (R03026, EC 4.2.1.17). Catalysed by enoyl-CoA hydratase: echs1; enoyl-CoA hydratase / 3-hydroxyacyl-CoA dehydrogenase / 3,2-trans-enoyl-CoA isomerase: ehhadh; enoyl-CoA hydratase / long-chain 3-hydroxyacyl-CoA dehydrogenase: hadhab.
27) (S)-3-Hydroxybutanoyl-CoA <=> Acetoacetyl-CoA. (S)-3-Hydroxybutanoyl-CoA + NAD+ <=> Acetoacetyl-CoA + NADH + H+ (R01975, EC 1.1.1.35). Catalysed by 3-hydroxyacyl-CoA dehydrogenase: hadh; enoyl-CoA hydratase / 3-hydroxyacyl-CoA dehydrogenase / 3,2-trans-enoyl-CoA isomerase: ehhadh.
28) Acetoacetyl-CoA <=> Acetyl-CoA. 2 Acetyl-CoA <=> CoA + Acetoacetyl-CoA (R00238, EC 2.3.1.16, 2.3.1.9). Catalysed by acetyl-CoA C-acetyltransferase: acat2, acat1; acetyl-CoA acyltransferase 2: acaa2.

[Reaction sequence 3]
1) Acyl-CoA + Acetyl-CoA => 3-Oxoacyl-CoA. Acyl-CoA + Acetyl-CoA <=> CoA + 3-Oxoacyl-CoA (R00391, EC 2.3.1.16). Catalysed by acetyl-CoA acyltransferase 2: acaa2.
2) 3-Oxoacyl-CoA => (3S)-3-Hydroxyacyl-CoA. (3S)-3-Hydroxyacyl-CoA + NAD+ <=> 3-Oxoacyl-CoA + NADH + H+ (R01778, EC 1.1.1.211, 1.1.1.35). Catalysed by 3-hydroxyacyl-CoA dehydrogenase: hadh; enoyl-CoA hydratase / long-chain 3-hydroxyacyl-CoA dehydrogenase: hadhab.
3) (3S)-3-Hydroxyacyl-CoA => trans-2,3-Dehydroacyl-CoA. (3S)-3-Hydroxyacyl-CoA <=> trans-2,3-Dehydroacyl-CoA + H2O (R02685, EC 4.2.1.17). Catalysed by enoyl-CoA hydratase: echs1; enoyl-CoA hydratase / long-chain 3-hydroxyacyl-CoA dehydrogenase: hadhab.
4) trans-2,3-Dehydroacyl-CoA => Acyl-CoA. Acyl-CoA + NADP+ <=> trans-2,3-Dehydroacyl-CoA + NADPH + H+ (R07162, EC 1.3.1.38). Catalysed by mitochondrial enoyl-[acyl-carrier protein] reductase / trans-2-enoyl-CoA reductase: mecr.
5) From the substrate of step 1: Butanoyl-CoA + Acetyl-CoA <=> 3-Oxohexanoyl-CoA. Reaction R01177 (acat2, acat1, acaa2), as in step 24 of reaction sequence 2.
6) 3-Oxohexanoyl-CoA <=> (S)-Hydroxyhexanoyl-CoA. Reaction R04748 (hadh, ehhadh, hadhab), as in step 23 of reaction sequence 2.
7) (S)-Hydroxyhexanoyl-CoA <=> trans-Hex-2-enoyl-CoA. Reaction R04749 (echs1, ehhadh, hadhab), as in step 22 of reaction sequence 2.
8) trans-Hex-2-enoyl-CoA => Hexanoyl-CoA. trans-Hex-2-enoyl-CoA + NADPH + H+ <=> Hexanoyl-CoA + NADP+ (R06985, EC 1.3.1.38). Catalysed by mitochondrial enoyl-[acyl-carrier protein] reductase / trans-2-enoyl-CoA reductase: mecr.
9) Hexanoyl-CoA + Acetyl-CoA <=> 3-Oxooctanoyl-CoA. Reaction R04747 (acaa2), as in step 20 of reaction sequence 2.
10) 3-Oxooctanoyl-CoA <=> (S)-3-Hydroxyoctanoyl-CoA. Reaction R04745 (hadh, ehhadh, hadhab), as in step 19 of reaction sequence 2.
11) (S)-3-Hydroxyoctanoyl-CoA <=> trans-Oct-2-enoyl-CoA. Reaction R04746 (echs1, ehhadh, hadhab), as in step 18 of reaction sequence 2.
12) trans-Oct-2-enoyl-CoA => Octanoyl-CoA. Octanoyl-CoA + NADP+ <=> trans-Oct-2-enoyl-CoA + NADPH + H+ (R03776, EC 1.3.1.38). Catalysed by mitochondrial enoyl-[acyl-carrier protein] reductase / trans-2-enoyl-CoA reductase: mecr.
13) Octanoyl-CoA + Acetyl-CoA <=> 3-Oxodecanoyl-CoA. Reaction R03778 (acaa2), as in step 16 of reaction sequence 2.
14) 3-Oxodecanoyl-CoA <=> (S)-Hydroxydecanoyl-CoA. Reaction R04743 (hadh, ehhadh, hadhab), as in step 15 of reaction sequence 2.
15) (S)-Hydroxydecanoyl-CoA <=> trans-Dec-2-enoyl-CoA. Reaction R04744 (echs1, ehhadh, hadhab), as in step 14 of reaction sequence 2.
16) trans-Dec-2-enoyl-CoA => Decanoyl-CoA. Decanoyl-CoA + NADP+ <=> trans-Dec-2-enoyl-CoA + NADPH + H+ (R04753, EC 1.3.1.38). Catalysed by mitochondrial enoyl-[acyl-carrier protein] reductase / trans-2-enoyl-CoA reductase: mecr.
17) Decanoyl-CoA + Acetyl-CoA <=> 3-Oxododecanoyl-CoA. Reaction R04742 (acaa2), as in step 12 of reaction sequence 2.
18) 3-Oxododecanoyl-CoA <=> (S)-3-Hydroxydodecanoyl-CoA. Reaction R04741 (hadh, ehhadh, hadhab), as in step 11 of reaction sequence 2.
19) (S)-3-Hydroxydodecanoyl-CoA <=> 2-trans-Dodecenoyl-CoA. Reaction R04170 (echs1, ehhadh, hadhab), as in step 10 of reaction sequence 2.
20) 2-trans-Dodecenoyl-CoA => Lauroyl-CoA. Lauroyl-CoA + NADP+ <=> 2-trans-Dodecenoyl-CoA + NADPH + H+ (R03856, EC 1.3.1.38). Catalysed by mitochondrial enoyl-[acyl-carrier protein] reductase / trans-2-enoyl-CoA reductase: mecr.
21) Lauroyl-CoA + Acetyl-CoA <=> 3-Oxotetradecanoyl-CoA. Reaction R03858 (acaa2), as in step 8 of reaction sequence 2.
22) 3-Oxotetradecanoyl-CoA <=> (S)-3-Hydroxytetradecanoyl-CoA. Reaction R04739 (hadh, ehhadh, hadhab), as in step 7 of reaction sequence 2.
23) (S)-3-Hydroxytetradecanoyl-CoA <=> trans-Tetradec-2-enoyl-CoA. Reaction R04740 (echs1, ehhadh, hadhab), as in step 6 of reaction sequence 2.
24) trans-Tetradec-2-enoyl-CoA => Tetradecanoyl-CoA. Tetradecanoyl-CoA + NADP+ <=> trans-Tetradec-2-enoyl-CoA + NADPH + H+ (R03989, EC 1.3.1.38). Catalysed by mitochondrial enoyl-[acyl-carrier protein] reductase / trans-2-enoyl-CoA reductase: mecr.
25) Tetradecanoyl-CoA + Acetyl-CoA <=> 3-Oxopalmitoyl-CoA. Reaction R03991 (acaa2), as in step 4 of reaction sequence 2.
26) 3-Oxopalmitoyl-CoA <=> (S)-3-Hydroxyhexadecanoyl-CoA. Reaction R04737 (hadh, ehhadh, hadhab), as in step 3 of reaction sequence 2.
27) (S)-3-Hydroxyhexadecanoyl-CoA <=> trans-Hexadec-2-enoyl-CoA. Reaction R04738 (echs1, ehhadh, hadhab), as in step 2 of reaction sequence 2.
28) trans-Hexadec-2-enoyl-CoA => Palmitoyl-CoA. Palmitoyl-CoA + NADP+ <=> trans-Hexadec-2-enoyl-CoA + NADPH + H+ (R01278, EC 1.3.1.38). Catalysed by mitochondrial enoyl-[acyl-carrier protein] reductase / trans-2-enoyl-CoA reductase: mecr.

[Reaction sequence 4]
1) (6Z,9Z,12Z,15Z,18Z,21Z)-Tetracosahexaenoyl-CoA => (2E,6Z,9Z,12Z,15Z,18Z,21Z)-Tetracosaheptaenoyl-CoA. (6Z,9Z,12Z,15Z,18Z,21Z)-Tetracosahexaenoyl-CoA + Oxygen <=> (2E,6Z,9Z,12Z,15Z,18Z,21Z)-Tetracosaheptaenoyl-CoA + Hydrogen peroxide (R07934, EC 1.3.3.6). Catalysed by acyl-CoA oxidase: acox1, acox3.
2) (2E,6Z,9Z,12Z,15Z,18Z,21Z)-Tetracosaheptaenoyl-CoA => (3R,6Z,9Z,12Z,15Z,18Z,21Z)-3-Hydroxytetracosahexaenoyl-CoA. (3R,6Z,9Z,12Z,15Z,18Z,21Z)-3-Hydroxytetracosahexaenoyl-CoA <=> (2E,6Z,9Z,12Z,15Z,18Z,21Z)-Tetracosaheptaenoyl-CoA + H2O (R07935, EC 4.2.1.119). Catalysed by (3R)-3-hydroxyacyl-CoA dehydrogenase / 3a,7a,12a-trihydroxy-5b-cholest-24-enoyl-CoA hydratase / enoyl-CoA hydratase 2: hsd17b4 (125012708).
3) (3R,6Z,9Z,12Z,15Z,18Z,21Z)-3-Hydroxytetracosahexaenoyl-CoA => (6Z,9Z,12Z,15Z,18Z,21Z)-3-Oxotetracosahexaenoyl-CoA. (3R,6Z,9Z,12Z,15Z,18Z,21Z)-3-Hydroxytetracosahexaenoyl-CoA + NAD+ <=> (6Z,9Z,12Z,15Z,18Z,21Z)-3-Oxotetracosahexaenoyl-CoA + NADH + H+ (R07936, EC 1.1.1.-). Catalysed by (3R)-3-hydroxyacyl-CoA dehydrogenase / 3a,7a,12a-trihydroxy-5b-cholest-24-enoyl-CoA hydratase / enoyl-CoA hydratase 2: hsd17b4.
4) (6Z,9Z,12Z,15Z,18Z,21Z)-3-Oxotetracosahexaenoyl-CoA => (4Z,7Z,10Z,13Z,16Z,19Z)-Docosahexaenoyl-CoA. (4Z,7Z,10Z,13Z,16Z,19Z)-Docosahexaenoyl-CoA + Acetyl-CoA <=> CoA + (6Z,9Z,12Z,15Z,18Z,21Z)-3-Oxotetracosahexaenoyl-CoA (R07937, EC 2.3.1.176). Catalysed by sterol carrier protein 2: scp2a (125011090).
5) New starting compound: (6Z,9Z,12Z,15Z,18Z)-Tetracosapentaenoyl-CoA => (2E,6Z,9Z,12Z,15Z,18Z)-Tetracosahexaenoyl-CoA. (6Z,9Z,12Z,15Z,18Z)-Tetracosapentaenoyl-CoA + Oxygen <=> (2E,6Z,9Z,12Z,15Z,18Z)-Tetracosahexaenoyl-CoA + Hydrogen peroxide (R07950, EC 1.3.3.6). Catalysed by acyl-CoA oxidase: acox1, acox3.
6) (2E,6Z,9Z,12Z,15Z,18Z)-Tetracosahexaenoyl-CoA => (3R,6Z,9Z,12Z,15Z,18Z)-3-Hydroxytetracosapentaenoyl-CoA. (3R,6Z,9Z,12Z,15Z,18Z)-3-Hydroxytetracosapentaenoyl-CoA <=> (2E,6Z,9Z,12Z,15Z,18Z)-Tetracosahexaenoyl-CoA + H2O (R07951, EC 4.2.1.119). Catalysed by (3R)-3-hydroxyacyl-CoA dehydrogenase / 3a,7a,12a-trihydroxy-5b-cholest-24-enoyl-CoA hydratase / enoyl-CoA hydratase 2: hsd17b4.
7) (3R,6Z,9Z,12Z,15Z,18Z)-3-Hydroxytetracosapentaenoyl-CoA => (6Z,9Z,12Z,15Z,18Z)-3-Oxotetracosapentaenoyl-CoA. (3R,6Z,9Z,12Z,15Z,18Z)-3-Hydroxytetracosapentaenoyl-CoA + NAD+ <=> (6Z,9Z,12Z,15Z,18Z)-3-Oxotetracosapentaenoyl-CoA + NADH + H+ (R07952, EC 1.1.1.-). Catalysed by (3R)-3-hydroxyacyl-CoA dehydrogenase / 3a,7a,12a-trihydroxy-5b-cholest-24-enoyl-CoA hydratase / enoyl-CoA hydratase 2: hsd17b4.
8) (6Z,9Z,12Z,15Z,18Z)-3-Oxotetracosapentaenoyl-CoA => (4Z,7Z,10Z,13Z,16Z)-Docosapentaenoyl-CoA. (4Z,7Z,10Z,13Z,16Z)-Docosapentaenoyl-CoA + Acetyl-CoA <=> CoA + (6Z,9Z,12Z,15Z,18Z)-3-Oxotetracosapentaenoyl-CoA (R07953, EC 2.3.1.176). Catalysed by sterol carrier protein 2: scp2a.

[Reaction sequence 5]
1) Acetyl-CoA => Malonyl-CoA. ATP + Acetyl-CoA + HCO3- <=> ADP + Orthophosphate + Malonyl-CoA (R00742, EC 6.4.1.2). Catalysed by acetyl-CoA carboxylase / biotin carboxylase 1: acaca (125020738).
2) Malonyl-CoA => Malonyl-[acyl-carrier protein]. Malonyl-CoA + Acyl-carrier protein <=> CoA + Malonyl-[acyl-carrier protein] (R01626, EC 2.3.1.39, 2.3.1.85). Catalysed by [acyl-carrier-protein] S-malonyltransferase: mcat (125000201); fatty acid synthase, animal type: fasn.
3) From the substrate of step 1: Acetyl-CoA => Acetyl-[acyl-carrier protein]. Acetyl-CoA + Acyl-carrier protein <=> CoA + Acetyl-[acyl-carrier protein] (R01624, EC 2.3.1.85). Catalysed by fatty acid synthase, animal type: fasn.
4) Acetyl-[acyl-carrier protein] + Malonyl-[acyl-carrier protein] => Acetoacetyl-[acp]. Reaction R04355 (fasn, 125019464, 125019465), as in step 1 of reaction sequence 1.

[Further reactions]
  Hexadecanoic acid => Palmitoyl-CoA. ATP + Hexadecanoic acid + CoA <=> AMP + Palmitoyl-CoA + Diphosphate (R01280, EC 6.2.1.3). Catalysed by long-chain-fatty-acid---CoA ligase: acsl1a (125004091), acsl4a (125007957), 125008405, acsl3b (125010878), acsl2 (125012922), acsl3a (125013966), acsl6 (125021678), acsl5 (125023014); long-chain-fatty-acid---CoA ligase: acsbg2 (125009328), 125012849, acsbg1 (125015256).
  Hexadecanoyl-[acp] => Hexadecanoic acid. Hexadecanoyl-[acp] + H2O <=> Acyl-carrier protein + Hexadecanoic acid (R01706, EC 2.3.1.85). Catalysed by fatty acid synthase, animal type: fasn.
  Hexadecanoyl-[acp] => 3-Oxostearoyl-[acp]. Hexadecanoyl-[acp] + Malonyl-[acyl-carrier protein] <=> 3-Oxostearoyl-[acp] + Acyl-carrier protein + CO2 (R07762, EC 2.3.1.179, 2.3.1.199). Catalysed by 3-oxoacyl-[acyl-carrier-protein] synthase II: 125019464, 125019465; elongation of very long chain fatty acids protein 6: elovl6 (125008211), 125018513, 125022644.
  Palmitoyl-CoA => Hexadecanoic acid. Palmitoyl-CoA + H2O <=> CoA + Hexadecanoic acid (R01274, EC 3.1.2.22). Catalysed by palmitoyl-protein thioesterase: ppt2b (125019471), ppt1 (125019596).
  Palmitoyl-CoA => 3-Oxostearoyl-CoA. Malonyl-CoA + Palmitoyl-CoA <=> 3-Oxostearoyl-CoA + CoA + CO2 (R07758, EC 2.3.1.199). Catalysed by elongation of very long chain fatty acids protein 6: elovl6, 125018513, 125022644.
  3-Oxostearoyl-CoA => 3-Hydroxyoctadecanoyl-CoA. 3-Oxostearoyl-CoA + NADPH + H+ <=> 3-Hydroxyoctadecanoyl-CoA + NADP+ (R07759, EC 1.1.1.330). Catalysed by 17beta-estradiol 17-dehydrogenase / very-long-chain 3-oxoacyl-CoA reductase: hsd17b12b (125005544), hsd17b12a (125015147), hsd20b2 (125021281).
  3-Hydroxyoctadecanoyl-CoA => (2E)-Octadecenoyl-CoA. 3-Hydroxyoctadecanoyl-CoA <=> (2E)-Octadecenoyl-CoA + H2O (R07760, EC 4.2.1.134). Catalysed by very-long-chain (3R)-3-hydroxyacyl-CoA dehydratase: hacd1 (124995646), hacd4 (124996840), 125005913, hacd3 (125014801), hacd2 (125017837).
  (2E)-Octadecenoyl-CoA => Stearoyl-CoA. (2E)-Octadecenoyl-CoA + NADPH + H+ <=> Stearoyl-CoA + NADP+ (R07761, EC 1.3.1.93). Catalysed by very-long-chain enoyl-CoA reductase: tecrl2a (124995889), tecra (124998441), tecrb (125003991).
  Links Stearoyl-CoA and Oleoyl-CoA. Stearoyl-CoA + 2 Ferrocytochrome b5 + Oxygen + 2 H+ <=> Oleoyl-CoA + 2 Ferricytochrome b5 + 2 H2O (R02222, EC 1.14.19.1). Catalysed by stearoyl-CoA desaturase (Delta-9 desaturase): scdb (125018682), scd (125022739).
  Linoleoyl-CoA => gamma-Linolenoyl-CoA. Linoleoyl-CoA + 2 Ferrocytochrome b5 + Oxygen + 2 H+ <=> gamma-Linolenoyl-CoA + 2 Ferricytochrome b5 + 2 H2O (R03814, EC 1.14.19.3). Catalysed by acyl-CoA 6-desaturase (Delta-6 desaturase): fads2 (125014531).
  (9Z,12Z,15Z)-Octadecatrienoyl-CoA => (6Z,9Z,12Z,15Z)-Octadecatetraenoyl-CoA. (9Z,12Z,15Z)-Octadecatrienoyl-CoA + 2 Ferrocytochrome b5 + Oxygen + 2 H+ <=> (6Z,9Z,12Z,15Z)-Octadecatetraenoyl-CoA + 2 Ferricytochrome b5 + 2 H2O (R07933, EC 1.14.19.3). Catalysed by acyl-CoA 6-desaturase (Delta-6 desaturase): fads2.
  Oleoyl-CoA => (6Z,9Z)-Octadecadienoyl-CoA. Oleoyl-CoA + 2 Ferrocytochrome b5 + Oxygen + 2 H+ <=> (6Z,9Z)-Octadecadienoyl-CoA + 2 Ferricytochrome b5 + 2 H2O (R12167, EC 1.14.19.3). Catalysed by acyl-CoA 6-desaturase (Delta-6 desaturase): fads2.
  L-Palmitoylcarnitine => Palmitoyl-CoA. Palmitoyl-CoA + L-Carnitine <=> CoA + L-Palmitoylcarnitine (R01923, EC 2.3.1.21). Catalysed by carnitine O-palmitoyltransferase 1, liver isoform: cpt1a2b (124998152), cpt1ab (125014675), cpt1b (125014699), 125022753; carnitine O-palmitoyltransferase 2: cpt2 (125009004).
  (9Z,12Z,15Z,18Z,21Z)-Tetracosapentaenoyl-CoA => (6Z,9Z,12Z,15Z,18Z,21Z)-Tetracosahexaenoyl-CoA. (9Z,12Z,15Z,18Z,21Z)-Tetracosapentaenoyl-CoA + 2 Ferrocytochrome b5 + Oxygen + 2 H+ <=> (6Z,9Z,12Z,15Z,18Z,21Z)-Tetracosahexaenoyl-CoA + 2 Ferricytochrome b5 + 2 H2O (R11110, EC 1.14.19.3). Catalysed by acyl-CoA 6-desaturase (Delta-6 desaturase): fads2.
  (9Z,12Z,15Z,18Z)-Tetracosatetraenoyl-CoA => (6Z,9Z,12Z,15Z,18Z)-Tetracosapentaenoyl-CoA. (9Z,12Z,15Z,18Z)-Tetracosatetraenoyl-CoA + 2 Ferrocytochrome b5 + Oxygen + 2 H+ <=> (6Z,9Z,12Z,15Z,18Z)-Tetracosapentaenoyl-CoA + 2 Ferricytochrome b5 + 2 H2O (R11111, EC 1.14.19.3). Catalysed by acyl-CoA 6-desaturase (Delta-6 desaturase): fads2.
  Icosenoyl-CoA => (8Z,11Z)-Icosadienoyl-CoA. Icosenoyl-CoA + 2 Ferrocytochrome b5 + Oxygen + 2 H+ <=> (8Z,11Z)-Icosadienoyl-CoA + 2 Ferricytochrome b5 + 2 H2O (R12168, EC 1.14.19.3). Catalysed by acyl-CoA 6-desaturase (Delta-6 desaturase): fads2.
  (11Z,14Z,17Z)-Icosatrienoyl-CoA => (8Z,11Z,14Z,17Z)-Icosatetraenoyl-CoA. (11Z,14Z,17Z)-Icosatrienoyl-CoA + 2 Ferrocytochrome b5 + Oxygen + 2 H+ <=> (8Z,11Z,14Z,17Z)-Icosatetraenoyl-CoA + 2 Ferricytochrome b5 + 2 H2O (R12170, EC 1.14.19.3). Catalysed by acyl-CoA 6-desaturase (Delta-6 desaturase): fads2.
  (11Z,14Z)-Icosadienoyl-CoA => 8,11,14-Eicosatrienoyl-CoA. (11Z,14Z)-Icosadienoyl-CoA + 2 Ferrocytochrome b5 + Oxygen + 2 H+ <=> 8,11,14-Eicosatrienoyl-CoA + 2 Ferricytochrome b5 + 2 H2O (R12171, EC 1.14.19.3). Catalysed by acyl-CoA 6-desaturase (Delta-6 desaturase): fads2.
  Malonate => Malonyl-CoA. ATP + Malonate + CoA <=> AMP + Diphosphate + Malonyl-CoA (R12300, EC 6.2.1.76, 6.2.1.-). Catalysed by malonyl-CoA/methylmalonyl-CoA synthetase: acsf3 (125005483).

[Other genes on the map]
  elovl5 (125019128): elongation of very long chain fatty acids protein 5 [K10244; EC 2.3.1.199]
  elovl1b (125009299): elongation of very long chain fatty acids protein 1B [K10247; EC 2.3.1.199]
  elovl1a (125011303): elongation of very long chain fatty acids protein 1A [K10247; EC 2.3.1.199]
  124999388: elongation of very long chain fatty acids protein 4 [K10249; EC 2.3.1.199]
  elovl8b (125009325): ELOVL fatty acid elongase 8b [K10249; EC 2.3.1.199]
  elovl8a (125010800): ELOVL fatty acid elongase 8a [K10249; EC 2.3.1.199]
  elovl4a (125016463): elongation of very long chain fatty acids protein 4A [K10249; EC 2.3.1.199]
  elovl7a (125012652): elongation of very long chain fatty acids protein 7A [K10250; EC 2.3.1.199]
  hsd17b8 (125019674): estradiol 17-beta-dehydrogenase 8 isoform X1 [K13370; EC 1.1.1.62, 1.1.1.239]

This pathway is Fatty acid metabolism - Mugil cephalus (flathead mullet).
KEGG pathway mcep01212
Class: Pathway map

[Modules complete in this genome]
  beta-Oxidation, acyl-CoA synthesis (M00086)
  Fatty acid elongation in endoplasmic reticulum (M00415)
  Fatty acid biosynthesis, initiation (M00082)
  Fatty acid biosynthesis, elongation (M00083)
  Fatty acid elongation in mitochondria (M00085)
  beta-Oxidation (M00087)
  beta-Oxidation, peroxisome, VLCFA (M00861)
  Fatty acid biosynthesis in mitochondria, animals (M00873)
